Fatty Acid Degradation in Sphingobium amiense NBRC 102518
Subsystem of EMBL GEMs Sphingobium amiense NBRC 102518, a genome-scale metabolic model of Sphingobium amiense NBRC 102518. It holds 3 reactions and 5 genes.
The model file names no subsystems; reactions are grouped by the subsystem or pathway that their identifiers have in BiGG, VMH, KEGG or MetaCyc, so a group may be only a fragment of its pathway.

- Crotonoyl-CoA + H+ + NADH -> Butanoyl-CoA + NAD+ in the cytosol. Acyl-CoA dehydrogenase (butanoyl-CoA) (EC 1.3.99.2), encoded by WP_066696126.1 or WP_066700704.1.
- H+ + Trans-Hex-2-enoyl-CoA + NADH -> Hexanoyl-CoA (n-C6:0CoA) + NAD+ in the cytosol. Acyl-CoA dehydrogenase (hexanoyl-CoA) (EC 1.3.1.44), encoded by WP_066696126.1 or WP_066700704.1.
- ATP + CoA + Tetradecanoate (n-C14:0) -> AMP + Diphosphate + Tetradecanoyl-CoA (n-C14:0CoA) in the cytosol. Fatty acid  CoA ligase  tetradecanoate, encoded by WP_066700190.1 or WP_066700590.1 or WP_066701818.1.

Genes: WP_066696126.1, WP_066700704.1, WP_066700190.1, WP_066700590.1, WP_066701818.1